A KEGG organism pathway
Organism: Acinetobacter baumannii AYE (Prokaryotes > Bacteria > other Gammaproteobacteria > Acinetobacter)
Derived from the reference map by orthology, which does not show that the pathway is active here.

Reactions
UDP-glucose <=> UDP-glucuronate. UDP-glucose + H2O + 2 NAD+ <=> UDP-glucuronate + 2 NADH + 2 H+ (R00286, EC 1.1.1.22). Catalysed by UDPglucose 6-dehydrogenase: ABAYE3802.
D-Glucose 1-phosphate => UDP-glucose. UTP + D-Glucose 1-phosphate <=> Diphosphate + UDP-glucose (R00289, EC 2.7.7.9). Catalysed by UTP--glucose-1-phosphate uridylyltransferase: galU (ABAYE3803).
D-Xylonate <=> 2-Dehydro-3-deoxy-D-xylonate. D-Xylonate <=> 2-Dehydro-3-deoxy-D-xylonate + H2O (R02429, EC 4.2.1.82). Catalysed by xylonate dehydratase: ABAYE1781.
2,5-Dioxopentanoate => 2-Oxoglutarate. 2,5-Dioxopentanoate + NADP+ + H2O <=> 2-Oxoglutarate + NADPH + H+ (R00264, EC 1.2.1.26). Catalysed by 2,5-dioxopentanoate dehydrogenase: ABAYE1728, ABAYE1780, aldH (ABAYE2379).
D-Ribulose 5-phosphate <=> D-Xylulose 5-phosphate (R01529, EC 5.1.3.1). Catalysed by ribulose-phosphate 3-epimerase: rpe (ABAYE3114).
D-Ribulose 1-phosphate <=> Glycerone phosphate + Glycolaldehyde (R12696, EC 4.1.2.17). Catalysed by L-fuculose-phosphate aldolase: ABAYE3670.

Name of this pathway: Pentose and glucuronate interconversions - Acinetobacter baumannii AYE
KEGG pathway aby00040
Class: Metabolism > Carbohydrate metabolism
